# Metabolic pathways - Psychrobacter sp. P2G3 (part 3 of 7)
KEGG pathway pspg01100
Organism: Psychrobacter sp. P2G3 (Prokaryotes > Bacteria > other Gammaproteobacteria > Psychrobacter)
Projected from a reference pathway through KEGG orthologs, so not all of it need apply to this organism.

## Glycine cleavage system (module M00621, complete in this genome)
Step 3: Dihydrolipoylprotein <=> Lipoylprotein. Dihydrolipoylprotein + NAD+ <=> Lipoylprotein + NADH + H+ (R03815, EC 1.8.1.4). Catalysed by dihydrolipoyl dehydrogenase: AK823_00625, AK823_09220.
Step 4: From the substrate of step 2: Glycine + Tetrahydrofolate <=> Ammonia + 5,10-Methylenetetrahydrofolate. Glycine + Tetrahydrofolate + NAD+ <=> 5,10-Methylenetetrahydrofolate + Ammonia + CO2 + NADH + H+ (R01221, EC 1.4.1.27). Catalysed by glycine cleavage system P protein (glycine dehydrogenase): AK823_09060; dihydrolipoyl dehydrogenase: AK823_00625, AK823_09220; glycine cleavage system T protein (aminomethyltransferase): gcvT; glycine cleavage system H protein: AK823_09050.

## Catechol ortho-cleavage, catechol => 3-oxoadipate (module M00568, complete in this genome)
Step 1: Catechol <=> cis,cis-Muconate. Catechol + Oxygen <=> cis,cis-Muconate (R00817, EC 1.13.11.1). Catalysed by catechol 1,2-dioxygenase: AK823_05005.
Step 2: cis,cis-Muconate <=> (S)-5-Oxo-2,5-dihydrofuran-2-acetate (R06989, EC 5.5.1.1). Catalysed by muconate cycloisomerase: AK823_05015.
Step 3: (S)-5-Oxo-2,5-dihydrofuran-2-acetate <=> 2-Oxo-2,3-dihydrofuran-5-acetate (R06990, EC 5.3.3.4). Catalysed by muconolactone D-isomerase: AK823_05010.
Step 4: 2-Oxo-2,3-dihydrofuran-5-acetate <=> 3-Oxoadipate. 2-Oxo-2,3-dihydrofuran-5-acetate + H2O <=> 3-Oxoadipate (R02991, EC 3.1.1.24). Catalysed by 3-oxoadipate enol-lactonase: AK823_04960, AK823_09315; 3-oxoadipate enol-lactonase / 4-carboxymuconolactone decarboxylase: AK823_05490.

## Leucine biosynthesis, 2-oxoisovalerate => 2-oxoisocaproate (module M00432, complete in this genome)
Step 1: 3-Methyl-2-oxobutanoic acid + Acetyl-CoA <=> alpha-Isopropylmalate. alpha-Isopropylmalate + CoA <=> Acetyl-CoA + 3-Methyl-2-oxobutanoic acid + H2O (R01213, EC 2.3.3.13). Catalysed by 2-isopropylmalate synthase: AK823_06385.
Step 2: alpha-Isopropylmalate => (2R,3S)-3-Isopropylmalate. alpha-Isopropylmalate <=> 2-Isopropylmaleate + H2O (R03968, EC 4.2.1.33). Catalysed by 3-isopropylmalate/(R)-2-methylmalate dehydratase large subunit: AK823_08870; 3-isopropylmalate/(R)-2-methylmalate dehydratase small subunit: AK823_08865. Then: (2R,3S)-3-Isopropylmalate <=> 2-Isopropylmaleate + H2O (R04001, EC 4.2.1.33). Catalysed by 3-isopropylmalate/(R)-2-methylmalate dehydratase large subunit: AK823_08870; 3-isopropylmalate/(R)-2-methylmalate dehydratase small subunit: AK823_08865.
Step 3: (2R,3S)-3-Isopropylmalate <=> 4-Methyl-2-oxopentanoate. (2R,3S)-3-Isopropylmalate + NAD+ <=> (2S)-2-Isopropyl-3-oxosuccinate + NADH + H+ (R04426, EC 1.1.1.85). Catalysed by 3-isopropylmalate dehydrogenase: AK823_08855. Then: 4-Methyl-2-oxopentanoate + CO2 <=> (2S)-2-Isopropyl-3-oxosuccinate (R01652). Non-enzymatic.

## Lipoic acid biosynthesis, plants and bacteria, octanoyl-ACP => dihydrolipoyl-E2/H (module M00881, complete in this genome)
Step 1: Octanoyl-[acp] <=> [Lipoyl-carrier protein E2]-N6-octanoyl-L-lysine. Octanoyl-[acp] + Lipoyl-carrier protein E2 <=> [Lipoyl-carrier protein E2]-N6-octanoyl-L-lysine + Acyl-carrier protein (R12427, EC 2.3.1.181). Catalysed by lipoyl(octanoyl) transferase: AK823_07920.
Step 2: [Lipoyl-carrier protein E2]-N6-octanoyl-L-lysine <=> Enzyme N6-(dihydrolipoyl)lysine. [Lipoyl-carrier protein E2]-N6-octanoyl-L-lysine + [Fe-S] cluster scaffold protein carrying a [4Fe-4S]2+ cluster + 2 S-Adenosyl-L-methionine + 2 Reduced [2Fe-2S] ferredoxin + 8 H+ <=> Enzyme N6-(dihydrolipoyl)lysine + [Fe-S] cluster scaffold protein + 2 Hydrogen sulfide + 4 Fe2+ + 2 L-Methionine + 2 5'-Deoxyadenosine + 2 Oxidized [2Fe-2S] ferredoxin (R12423, EC 2.8.1.8). Catalysed by lipoyl synthase: AK823_09340.
Step 3: From the substrate of step 1: Octanoyl-[acp] <=> [Glycine cleavage system H]-N6-octanoyl-L-lysine. Octanoyl-[acp] + Glycine cleavage system H <=> [Glycine cleavage system H]-N6-octanoyl-L-lysine + Acyl-carrier protein (R12428, EC 2.3.1.181). Catalysed by lipoyl(octanoyl) transferase: AK823_07920.
Step 4: [Glycine cleavage system H]-N6-octanoyl-L-lysine <=> Dihydrolipoylprotein. [Glycine cleavage system H]-N6-octanoyl-L-lysine + [Fe-S] cluster scaffold protein carrying a [4Fe-4S]2+ cluster + 2 S-Adenosyl-L-methionine + 2 Reduced [2Fe-2S] ferredoxin + 8 H+ <=> Dihydrolipoylprotein + [Fe-S] cluster scaffold protein + 2 Hydrogen sulfide + 4 Fe2+ + 2 L-Methionine + 2 5'-Deoxyadenosine + 2 Oxidized [2Fe-2S] ferredoxin (R12424, EC 2.8.1.8). Catalysed by lipoyl synthase: AK823_09340.

## Guanine ribonucleotide degradation, GMP => Urate (module M00959, complete in this genome)
Step 1: GMP <=> Guanosine. GMP + H2O <=> Guanosine + Orthophosphate (R01227, EC 3.1.3.5). Catalysed by 5'-nucleotidase: AK823_12375; 5'/3'-nucleotidase: AK823_04805.
Step 2: Guanosine <=> Guanine. Guanosine + Orthophosphate <=> Guanine + alpha-D-Ribose 1-phosphate (R02147, EC 2.4.2.1). Catalysed by purine-nucleoside/S-methyl-5'-thioadenosine phosphorylase / adenosine deaminase: AK823_07665; purine/pyrimidine-nucleoside phosphorylase: AK823_00350, AK823_04495.
Step 3: Guanine <=> Xanthine. Guanine + H2O <=> Xanthine + Ammonia (R01676, EC 3.5.4.3). Catalysed by guanine deaminase: AK823_07565.
Step 4: Xanthine <=> Urate. Reaction R02103 (AK823_10295, AK823_10300, AK823_07580, AK823_07575, AK823_10305), as in step 7 of module M00958.

## UDP-GalNAcA biosynthesis, UDP-GlcNAc => UDP-GalNAcA (module M01036, complete in this genome)
Step 1: UDP-N-acetyl-alpha-D-glucosamine <=> UDP-N-acetyl-2-amino-2-deoxy-D-glucuronate. UDP-N-acetyl-alpha-D-glucosamine + 2 NAD+ + H2O <=> UDP-N-acetyl-2-amino-2-deoxy-D-glucuronate + 2 NADH + 2 H+ (R00421, EC 1.1.1.136). Catalysed by UDP-N-acetyl-D-glucosamine/UDP-N-acetyl-D-galactosamine dehydrogenase: AK823_03680.
Step 2: UDP-N-acetyl-2-amino-2-deoxy-D-glucuronate <=> UDP-N-acetyl-D-galactosaminuronic acid (R08706, EC 5.1.3.45). Catalysed by UDP-N-acetylglucosamine/UDP-N-acetyl-alpha-D-glucosaminouronate 4-epimerase: AK823_03685.
Step 3: From the substrate of step 1: UDP-N-acetyl-alpha-D-glucosamine <=> UDP-N-acetyl-D-galactosamine (R00418, EC 5.1.3.7). Catalysed by UDP-N-acetylglucosamine/UDP-N-acetyl-alpha-D-glucosaminouronate 4-epimerase: AK823_03685.
Step 4: UDP-N-acetyl-D-galactosamine <=> UDP-N-acetyl-D-galactosaminuronic acid. UDP-N-acetyl-D-galactosamine + 2 NAD+ + H2O <=> UDP-N-acetyl-D-galactosaminuronic acid + 2 NADH + 2 H+ (R06894, EC 1.1.1.-). Catalysed by UDP-N-acetyl-D-glucosamine/UDP-N-acetyl-D-galactosamine dehydrogenase: AK823_03680.

## UDP-MurNAc biosynthesis, anhMurNAc => UDP-MurNAc (module M00996, complete in this genome)
Step 1: 1,6-Anhydro-N-acetyl-beta-muramate <=> N-Acetylmuramic acid 6-phosphate. ATP + 1,6-Anhydro-N-acetyl-beta-muramate + H2O <=> ADP + N-Acetylmuramic acid 6-phosphate (R12755, EC 2.7.1.170). Catalysed by anhydro-N-acetylmuramic acid kinase: AK823_12465.
Step 2: N-Acetylmuramic acid 6-phosphate <=> N-Acetylmuramate. N-Acetylmuramic acid 6-phosphate + H2O <=> N-Acetylmuramate + Orthophosphate (R11785, EC 3.1.3.105). Catalysed by N-acetyl-D-muramate 6-phosphate phosphatase: AK823_00780.
Step 3: N-Acetylmuramate <=> N-Acetylmuramic acid alpha-1-phosphate. N-Acetylmuramate + ATP <=> N-Acetylmuramic acid alpha-1-phosphate + ADP (R11024, EC 2.7.1.221). Catalysed by N-acetylmuramate 1-kinase: AK823_08565.
Step 4: N-Acetylmuramic acid alpha-1-phosphate <=> UDP-N-acetylmuramate. N-Acetylmuramic acid alpha-1-phosphate + UTP <=> UDP-N-acetylmuramate + Diphosphate (R11025, EC 2.7.7.99). Catalysed by N-acetyl-alpha-D-muramate 1-phosphate uridylyltransferase: AK823_08560.

## Serine biosynthesis, glycerate-3P => serine (module M00020, complete in this genome)
Step 1: 3-Phospho-D-glycerate <=> 3-Phosphonooxypyruvate. 3-Phospho-D-glycerate + NAD+ <=> 3-Phosphonooxypyruvate + NADH + H+ (R01513, EC 1.1.1.95). Catalysed by D-3-phosphoglycerate dehydrogenase / 2-oxoglutarate reductase: AK823_02420.
Step 2: 3-Phosphonooxypyruvate <=> O-Phospho-L-serine. O-Phospho-L-serine + 2-Oxoglutarate <=> 3-Phosphonooxypyruvate + L-Glutamate (R04173, EC 2.6.1.52). Catalysed by phosphoserine aminotransferase: AK823_06190.
Step 3: O-Phospho-L-serine <=> L-Serine. O-Phospho-L-serine + H2O <=> L-Serine + Orthophosphate (R00582, EC 3.1.3.3). Catalysed by phosphoserine phosphatase: AK823_11820.

## Phenylalanine biosynthesis, chorismate => phenylpyruvate => phenylalanine (module M00024, complete in this genome)
Step 1: Chorismate <=> Prephenate (R01715, EC 5.4.99.5). Catalysed by chorismate mutase / prephenate dehydratase: AK823_06610.
Step 2: Prephenate <=> Phenylpyruvate. Prephenate <=> Phenylpyruvate + H2O + CO2 (R01373, EC 4.2.1.51). Catalysed by chorismate mutase / prephenate dehydratase: AK823_06610.
Step 3: Phenylpyruvate <=> L-Phenylalanine. L-Phenylalanine + 2-Oxoglutarate <=> Phenylpyruvate + L-Glutamate (R00694, EC 2.6.1.1, 2.6.1.57, 2.6.1.9). Catalysed by aspartate aminotransferase: AK823_09515; histidinol-phosphate aminotransferase: AK823_06615, AK823_09455, AK823_09460, AK823_12055; aromatic-amino-acid transaminase: AK823_05080.

## Tyrosine biosynthesis, chorismate => arogenate => tyrosine (module M00040, complete in this genome)
Step 1: Chorismate <=> Prephenate. Reaction R01715 (AK823_06610), as in step 1 of module M00024.
Step 2: Prephenate <=> L-Arogenate. Oxaloacetate + L-Arogenate <=> L-Aspartate + Prephenate (R01731, EC 2.6.1.57). Catalysed by aromatic-amino-acid transaminase: AK823_05080.
Step 3: L-Arogenate <=> L-Tyrosine. L-Arogenate + NAD+ <=> L-Tyrosine + CO2 + NADH + H+ (R00732, EC 1.3.1.43). Catalysed by cyclohexadieny/prephenate dehydrogenase / 3-phosphoshikimate 1-carboxyvinyltransferase: AK823_06620.

## Proline biosynthesis, glutamate => proline (module M00015, complete in this genome)
Step 1: L-Glutamate <=> L-Glutamyl 5-phosphate. ATP + L-Glutamate <=> ADP + L-Glutamyl 5-phosphate (R00239, EC 2.7.2.11). Catalysed by glutamate 5-kinase: AK823_08495.
Step 2: L-Glutamyl 5-phosphate <=> L-Glutamate 5-semialdehyde. L-Glutamate 5-semialdehyde + Orthophosphate + NADP+ <=> L-Glutamyl 5-phosphate + NADPH + H+ (R03313, EC 1.2.1.41). Catalysed by glutamate-5-semialdehyde dehydrogenase: AK823_01905.
Step 3: L-Glutamate 5-semialdehyde <=> (S)-1-Pyrroline-5-carboxylate. L-Glutamate 5-semialdehyde <=> (S)-1-Pyrroline-5-carboxylate + H2O (R03314). Non-enzymatic.
Step 4: (S)-1-Pyrroline-5-carboxylate <=> L-Proline. L-Proline + NADP+ <=> (S)-1-Pyrroline-5-carboxylate + NADPH + H+ (R01251, EC 1.5.1.2). Catalysed by pyrroline-5-carboxylate reductase: AK823_01030.

## Betaine biosynthesis, choline => betaine (module M00555, complete in this genome)
Step 1: Choline <=> Betaine aldehyde. Choline + Acceptor <=> Betaine aldehyde + Reduced acceptor (R01025, EC 1.1.99.1). Catalysed by choline dehydrogenase: AK823_10395.
Step 2: Betaine aldehyde <=> Betaine. Betaine aldehyde + NAD+ + H2O <=> Betaine + NADH + 2 H+ (R02565, EC 1.2.1.8). Catalysed by betaine-aldehyde dehydrogenase: AK823_10400. Alternatively: Betaine aldehyde + NADP+ + H2O <=> Betaine + NADPH + 2 H+ (R02566, EC 1.2.1.8). Catalysed by betaine-aldehyde dehydrogenase: AK823_10400.

## Phosphatidylethanolamine (PE) biosynthesis, PA => PS => PE (module M00093, complete in this genome)
Step 1: Phosphatidate <=> CDP-diacylglycerol. CTP + Phosphatidate <=> Diphosphate + CDP-diacylglycerol (R01799, EC 2.7.7.41). Catalysed by phosphatidate cytidylyltransferase: AK823_08640.
Step 2: CDP-diacylglycerol <=> Phosphatidylserine. CDP-diacylglycerol + L-Serine <=> CMP + Phosphatidylserine (R01800, EC 2.7.8.8). Catalysed by CDP-diacylglycerol---serine O-phosphatidyltransferase: AK823_03255.
Step 3: Phosphatidylserine <=> Phosphatidylethanolamine. Phosphatidylserine <=> Phosphatidylethanolamine + CO2 (R02055, EC 4.1.1.65). Catalysed by phosphatidylserine decarboxylase: AK823_12195.

## Arginine biosynthesis, ornithine => arginine (module M00844, complete in this genome)
Step 1: Carbamoyl phosphate + L-Ornithine <=> L-Citrulline. Carbamoyl phosphate + L-Ornithine <=> Orthophosphate + L-Citrulline (R01398, EC 2.1.3.3). Catalysed by ornithine carbamoyltransferase: AK823_06040.
Step 2: L-Citrulline + L-Aspartate <=> N-(L-Arginino)succinate. ATP + L-Citrulline + L-Aspartate <=> AMP + Diphosphate + N-(L-Arginino)succinate (R01954, EC 6.3.4.5). Catalysed by argininosuccinate synthase: AK823_09700.
Step 3: N-(L-Arginino)succinate <=> L-Arginine + Fumarate. N-(L-Arginino)succinate <=> Fumarate + L-Arginine (R01086, EC 4.3.2.1). Catalysed by argininosuccinate lyase: AK823_00535.

## Polyamine biosynthesis, arginine => ornithine => putrescine (module M00134, complete in this genome)
Step 1: L-Arginine <=> L-Ornithine. L-Arginine + H2O <=> L-Ornithine + Urea (R00551, EC 3.5.3.1). Catalysed by arginase: AK823_10585.
Step 2: L-Ornithine <=> Putrescine. L-Ornithine <=> Putrescine + CO2 (R00670, EC 4.1.1.17). Catalysed by ornithine decarboxylase: AK823_00205.

## Glutathione biosynthesis, glutamate => glutathione (module M00118, complete in this genome)
Step 1: L-Glutamate <=> gamma-L-Glutamyl-L-cysteine. ATP + L-Glutamate + L-Cysteine <=> ADP + Orthophosphate + gamma-L-Glutamyl-L-cysteine (R00894, EC 6.3.2.2). Catalysed by glutamate---cysteine ligase: AK823_00235.
Step 2: gamma-L-Glutamyl-L-cysteine <=> Glutathione. ATP + gamma-L-Glutamyl-L-cysteine + Glycine <=> ADP + Orthophosphate + Glutathione (R00497, EC 6.3.2.3). Catalysed by glutathione synthase: AK823_11180.

## Benzene degradation, benzene => catechol (module M00548, complete in this genome)
Step 1: Benzene <=> Phenol. Benzene + Oxygen + NADH + H+ <=> Phenol + NAD+ + H2O (R10042, EC 1.14.13.244). Catalysed by phenol/toluene 2-monooxygenase (NADH) P3/A3: AK823_07310; phenol/toluene 2-monooxygenase (NADH) P1/A1: AK823_07320; phenol/toluene 2-monooxygenase (NADH) P2/A2: AK823_07315; phenol/toluene 2-monooxygenase (NADH) P4/A4: AK823_07305; phenol/toluene 2-monooxygenase (NADH) P5/A5: AK823_07300; phenol/toluene 2-monooxygenase (NADH) P0/A0: AK823_07325.
Step 2: Phenol <=> Catechol. Phenol + Oxygen + NADH + H+ <=> Catechol + NAD+ + H2O (R10043, EC 1.14.13.244). Catalysed by phenol/toluene 2-monooxygenase (NADH) P3/A3: AK823_07310; phenol/toluene 2-monooxygenase (NADH) P1/A1: AK823_07320; phenol/toluene 2-monooxygenase (NADH) P2/A2: AK823_07315; phenol/toluene 2-monooxygenase (NADH) P4/A4: AK823_07305; phenol/toluene 2-monooxygenase (NADH) P5/A5: AK823_07300; phenol/toluene 2-monooxygenase (NADH) P0/A0: AK823_07325.

## Phosphate acetyltransferase-acetate kinase pathway, acetyl-CoA => acetate (module M00579, complete in this genome)
Step 1: Acetyl-CoA <=> Acetyl phosphate. Acetyl-CoA + Orthophosphate <=> CoA + Acetyl phosphate (R00230, EC 2.3.1.8). Catalysed by phosphate acetyltransferase: AK823_01310.
Step 2: Acetyl phosphate <=> Acetate. ATP + Acetate <=> ADP + Acetyl phosphate (R00315, EC 2.7.2.1). Catalysed by acetate kinase: AK823_01315.

## Proline degradation, proline => glutamate (module M00970, complete in this genome)
Step 1: L-Proline <=> (S)-1-Pyrroline-5-carboxylate. L-Proline + Quinone <=> (S)-1-Pyrroline-5-carboxylate + Hydroquinone (R01253, EC 1.5.5.2). Catalysed by RHH-type transcriptional regulator, proline utilization regulon repressor / proline dehydrogenase / delta 1-pyrroline-5-carboxylate dehydrogenase: AK823_07595.
Step 2: (S)-1-Pyrroline-5-carboxylate <=> L-Glutamate 5-semialdehyde. L-Glutamate 5-semialdehyde <=> (S)-1-Pyrroline-5-carboxylate + H2O (R03314). Non-enzymatic.
Step 3: L-Glutamate 5-semialdehyde <=> L-Glutamate. L-Glutamate 5-semialdehyde + NADP+ + H2O <=> L-Glutamate + NADPH + H+ (R13148, EC 1.2.1.88). Catalysed by RHH-type transcriptional regulator, proline utilization regulon repressor / proline dehydrogenase / delta 1-pyrroline-5-carboxylate dehydrogenase: AK823_07595.

## Dimethylsulfoniopropionate (DMSP) degradation, cleavage pathway, DMSP => propionyl-CoA (module M00993, complete in this genome)
Step 1: S,S-Dimethyl-beta-propiothetin <=> Dimethyl sulfide + Propenoyl-CoA. S,S-Dimethyl-beta-propiothetin + ATP + CoA <=> Dimethyl sulfide + Propenoyl-CoA + ADP + Orthophosphate (R13453). Catalysed by DMSP lyase: AK823_06990.
Step 2: Propenoyl-CoA <=> Dimethyl sulfide + Propanoyl-CoA. Propanoyl-CoA + NADP+ <=> Propenoyl-CoA + NADPH + H+ (R00919, EC 1.3.1.-). Catalysed by acrylyl-CoA reductase (NADPH): AK823_00095.

## Tetrahydrofolate biosynthesis, GTP => THF (module M00126, partly present)
Step 1: GTP <=> Formamidopyrimidine nucleoside triphosphate. Reaction R00428 (AK823_06235), as in step 1 of module M00988.
Step 2: Formamidopyrimidine nucleoside triphosphate <=> 2,5-Diaminopyrimidine nucleoside triphosphate. Reaction R05046 (AK823_06235), as in step 2 of module M00988.
Step 3: 2,5-Diaminopyrimidine nucleoside triphosphate <=> 2,5-Diamino-6-(5'-triphosphoryl-3',4'-trihydroxy-2'-oxopentyl)-amino-4-oxopyrimidine. Reaction R05048 (AK823_06235), as in step 3 of module M00988.
Step 4: 2,5-Diamino-6-(5'-triphosphoryl-3',4'-trihydroxy-2'-oxopentyl)-amino-4-oxopyrimidine <=> 7,8-Dihydroneopterin 3'-triphosphate. Reaction R04639 (AK823_06235), as in step 4 of module M00988.
Step 5: 7,8-Dihydroneopterin 3'-triphosphate <=> Dihydroneopterin phosphate. Reaction R04638. No gene is listed for this step.
Step 6: Dihydroneopterin phosphate <=> 7,8-Dihydroneopterin. Reaction R04621. No gene is listed for this step.
Step 7: 7,8-Dihydroneopterin <=> 6-(Hydroxymethyl)-7,8-dihydropterin. 7,8-Dihydroneopterin <=> Glycolaldehyde + 6-(Hydroxymethyl)-7,8-dihydropterin (R03504, EC 4.1.2.25). Catalysed by 7,8-dihydroneopterin aldolase/epimerase/oxygenase: AK823_06630.
Step 8: 6-(Hydroxymethyl)-7,8-dihydropterin <=> 6-Hydroxymethyl-7,8-dihydropterin diphosphate. ATP + 6-(Hydroxymethyl)-7,8-dihydropterin <=> AMP + 6-Hydroxymethyl-7,8-dihydropterin diphosphate (R03503, EC 2.7.6.3). Catalysed by 2-amino-4-hydroxy-6-hydroxymethyldihydropteridine diphosphokinase: AK823_00745, AK823_06635.
Step 9: From the product of step 7: 6-(Hydroxymethyl)-7,8-dihydropterin <=> Dihydropteroate. 6-(Hydroxymethyl)-7,8-dihydropterin + 4-Aminobenzoate <=> Dihydropteroate + H2O (R03066, EC 2.5.1.15). Catalysed by dihydropteroate synthase: folP (AK823_11105).
Step 10: From the product of step 8: 6-Hydroxymethyl-7,8-dihydropterin diphosphate <=> Dihydropteroate. 6-Hydroxymethyl-7,8-dihydropterin diphosphate + 4-Aminobenzoate <=> Diphosphate + Dihydropteroate (R03067, EC 2.5.1.15). Catalysed by dihydropteroate synthase: folP.
Step 11: Dihydropteroate <=> Dihydrofolate. ATP + Dihydropteroate + L-Glutamate <=> ADP + Orthophosphate + Dihydrofolate (R02237, EC 6.3.2.12, 6.3.2.17). Catalysed by dihydrofolate synthase / folylpolyglutamate synthase: AK823_02815.
Step 12: Dihydrofolate <=> Tetrahydrofolate. Tetrahydrofolate + NAD+ <=> Dihydrofolate + NADH + H+ (R00936, EC 1.5.1.3). Catalysed by dihydrofolate reductase: AK823_12675. Alternatively: Tetrahydrofolate + NADP+ <=> Dihydrofolate + NADPH + H+ (R00939, EC 1.5.1.3). Catalysed by dihydrofolate reductase: AK823_12675.

## Reductive pentose phosphate cycle (Calvin cycle) (module M00165, partly present)
Step 1: CO2 + D-Ribulose 1,5-bisphosphate <=> 3-Phospho-D-glycerate. Reaction R00024. No gene is listed for this step.
Step 2: 3-Phospho-D-glycerate <=> 3-Phospho-D-glyceroyl phosphate. ATP + 3-Phospho-D-glycerate <=> ADP + 3-Phospho-D-glyceroyl phosphate (R01512, EC 2.7.2.3). Catalysed by phosphoglycerate kinase: AK823_03945.
Step 3: 3-Phospho-D-glyceroyl phosphate <=> D-Glyceraldehyde 3-phosphate. D-Glyceraldehyde 3-phosphate + Orthophosphate + NAD+ <=> 3-Phospho-D-glyceroyl phosphate + NADH + H+ (R01061, EC 1.2.1.12). Catalysed by glyceraldehyde 3-phosphate dehydrogenase (phosphorylating): AK823_08505, AK823_09545.
Step 4: D-Glyceraldehyde 3-phosphate <=> Glycerone phosphate (R01015, EC 5.3.1.1). Catalysed by triosephosphate isomerase (TIM): AK823_00380.
Step 5: D-Glyceraldehyde 3-phosphate + Glycerone phosphate <=> D-Fructose 1,6-bisphosphate. D-Fructose 1,6-bisphosphate <=> Glycerone phosphate + D-Glyceraldehyde 3-phosphate (R01068, EC 4.1.2.13). Catalysed by fructose-bisphosphate aldolase, class I: AK823_00520; fructose-bisphosphate aldolase, class II: AK823_03955.
Step 6: D-Fructose 1,6-bisphosphate <=> D-Fructose 6-phosphate. D-Fructose 1,6-bisphosphate + H2O <=> D-Fructose 6-phosphate + Orthophosphate (R00762, EC 3.1.3.11). Catalysed by fructose-1,6-bisphosphatase I: AK823_03140.
Step 7: D-Fructose 6-phosphate + D-Glyceraldehyde 3-phosphate <=> D-Erythrose 4-phosphate + D-Xylulose 5-phosphate. Reaction R01067 (AK823_09625), as in step 1 of module M00007.
Step 8: D-Erythrose 4-phosphate + Glycerone phosphate <=> Sedoheptulose 1,7-bisphosphate. Sedoheptulose 1,7-bisphosphate <=> Glycerone phosphate + D-Erythrose 4-phosphate (R01829, EC 4.1.2.13). Catalysed by fructose-bisphosphate aldolase, class I: AK823_00520; fructose-bisphosphate aldolase, class II: AK823_03955.
Step 9: From the product of step 7: D-Erythrose 4-phosphate + D-Fructose 6-phosphate <=> Sedoheptulose 7-phosphate + D-Glyceraldehyde 3-phosphate. Reaction R08575 (AK823_06605), as in step 2 of module M00007.
Step 10: From the product of step 8: Sedoheptulose 1,7-bisphosphate <=> Sedoheptulose 7-phosphate. Reaction R01845. No gene is listed for this step.
Step 11: Sedoheptulose 7-phosphate + D-Glyceraldehyde 3-phosphate <=> D-Ribose 5-phosphate + D-Xylulose 5-phosphate. Reaction R01641 (AK823_09625), as in step 3 of module M00007.
Step 12: D-Ribose 5-phosphate <=> D-Ribulose 5-phosphate. Reaction R01056 (AK823_06035), as in step 5 of module M00007.
Step 13: From the product of step 11: D-Xylulose 5-phosphate <=> D-Ribulose 5-phosphate. Reaction R01529 (AK823_10980), as in step 4 of module M00007.
Step 14: D-Ribulose 5-phosphate <=> D-Ribulose 1,5-bisphosphate. Reaction R01523. No gene is listed for this step.

## KDO2-lipid A biosynthesis, Raetz pathway, LpxL-LpxM type (module M00060, partly present)
Step 1: UDP-N-acetyl-alpha-D-glucosamine <=> UDP-3-O-(3-hydroxytetradecanoyl)-N-acetylglucosamine. (3R)-3-Hydroxytetradecanoyl-[acyl-carrier protein] + UDP-N-acetyl-alpha-D-glucosamine <=> Acyl-carrier protein + UDP-3-O-(3-hydroxytetradecanoyl)-N-acetylglucosamine (R04567, EC 2.3.1.129). Catalysed by UDP-N-acetylglucosamine acyltransferase: AK823_08610.
Step 2: UDP-3-O-(3-hydroxytetradecanoyl)-N-acetylglucosamine <=> UDP-3-O-(3-hydroxytetradecanoyl)-D-glucosamine. UDP-3-O-(3-hydroxytetradecanoyl)-N-acetylglucosamine + H2O <=> UDP-3-O-(3-hydroxytetradecanoyl)-D-glucosamine + Acetate (R04587, EC 3.5.1.108). Catalysed by UDP-3-O-[3-hydroxymyristoyl] N-acetylglucosamine deacetylase: AK823_11140.
Step 3: UDP-3-O-(3-hydroxytetradecanoyl)-D-glucosamine <=> UDP-2,3-bis(3-hydroxytetradecanoyl)glucosamine. UDP-3-O-(3-hydroxytetradecanoyl)-D-glucosamine + (3R)-3-Hydroxytetradecanoyl-[acyl-carrier protein] <=> UDP-2,3-bis(3-hydroxytetradecanoyl)glucosamine + Acyl-carrier protein (R04550, EC 2.3.1.191). Catalysed by UDP-3-O-[3-hydroxymyristoyl] glucosamine N-acyltransferase: AK823_08620.
Step 4: UDP-2,3-bis(3-hydroxytetradecanoyl)glucosamine <=> Lipid X. UDP-2,3-bis(3-hydroxytetradecanoyl)glucosamine + H2O <=> UMP + Lipid X (R04549, EC 3.6.1.54). Catalysed by UDP-2,3-diacylglucosamine hydrolase: AK823_03850.
Step 5: UDP-2,3-bis(3-hydroxytetradecanoyl)glucosamine + Lipid X <=> Lipid A disaccharide. UDP-2,3-bis(3-hydroxytetradecanoyl)glucosamine + Lipid X <=> UDP + Lipid A disaccharide (R04606, EC 2.4.1.182). Catalysed by lipid-A-disaccharide synthase: AK823_05800.
Step 6: Lipid A disaccharide <=> 2,3,2'3'-Tetrakis(3-hydroxytetradecanoyl)-D-glucosaminyl-1,6-beta-D-glucosamine 1,4'-bisphosphate. ATP + Lipid A disaccharide <=> ADP + 2,3,2'3'-Tetrakis(3-hydroxytetradecanoyl)-D-glucosaminyl-1,6-beta-D-glucosamine 1,4'-bisphosphate (R04657, EC 2.7.1.130). Catalysed by tetraacyldisaccharide 4'-kinase: AK823_08015.
Step 7: 2,3,2'3'-Tetrakis(3-hydroxytetradecanoyl)-D-glucosaminyl-1,6-beta-D-glucosamine 1,4'-bisphosphate <=> 3-Deoxy-D-manno-octulosonyl-lipid IV(A). 2,3,2'3'-Tetrakis(3-hydroxytetradecanoyl)-D-glucosaminyl-1,6-beta-D-glucosamine 1,4'-bisphosphate + CMP-3-deoxy-D-manno-octulosonate <=> 3-Deoxy-D-manno-octulosonyl-lipid IV(A) + CMP (R04658, EC 2.4.99.12). Catalysed by 3-deoxy-D-manno-octulosonic-acid transferase: AK823_08755.
Step 8: 3-Deoxy-D-manno-octulosonyl-lipid IV(A) <=> KDO2-lipid IVA. 3-Deoxy-D-manno-octulosonyl-lipid IV(A) + CMP-3-deoxy-D-manno-octulosonate <=> KDO2-lipid IVA + CMP (R05074, EC 2.4.99.13). Catalysed by 3-deoxy-D-manno-octulosonic-acid transferase: AK823_08755.
Step 9: KDO2-lipid IVA <=> Lauroyl-KDO2-lipid IV(A). Dodecanoyl-[acyl-carrier protein] + KDO2-lipid IVA <=> Lauroyl-KDO2-lipid IV(A) + Acyl-carrier protein (R05146, EC 2.3.1.241). Catalysed by Kdo2-lipid IVA lauroyltransferase/acyltransferase: AK823_03770, AK823_06500.
Step 10: Lauroyl-KDO2-lipid IV(A) <=> KDO2-lipid A. Reaction R05075. No gene is listed for this step.

## Methionine biosynthesis, aspartate => homoserine => methionine (module M00017, partly present)
Step 1: L-Aspartate <=> 4-Phospho-L-aspartate. Reaction R00480 (AK823_08280), as in step 1 of module M00016.
Step 2: 4-Phospho-L-aspartate <=> L-Aspartate 4-semialdehyde. Reaction R02291 (AK823_08590), as in step 2 of module M00016.
Step 3: L-Aspartate 4-semialdehyde <=> L-Homoserine. Reaction R01773 (AK823_01680), as in step 3 of module M00018. Alternatively: Reaction R01775 (AK823_01680), as in step 3 of module M00018.
Step 4: L-Homoserine <=> O-Succinyl-L-homoserine. Succinyl-CoA + L-Homoserine <=> CoA + O-Succinyl-L-homoserine (R01777, EC 2.3.1.46). Catalysed by homoserine O-acetyltransferase/O-succinyltransferase: AK823_02445.
Step 5: O-Succinyl-L-homoserine <=> L-Cystathionine. Reaction R03260. No gene is listed for this step.
Step 6: From the product of step 3: L-Homoserine <=> O-Phospho-L-homoserine. Reaction R01771 (AK823_13075), as in step 4 of module M00018.
Step 7: O-Phospho-L-homoserine <=> L-Cystathionine. Reaction R13363. No gene is listed for this step.
Step 8: L-Cystathionine <=> L-Homocysteine. L-Cystathionine + H2O <=> L-Homocysteine + Ammonia + Pyruvate (R01286, EC 4.4.1.13). Catalysed by cysteine-S-conjugate beta-lyase: AK823_00060.
Step 9: L-Homocysteine <=> L-Methionine. 5-Methyltetrahydrofolate + L-Homocysteine <=> Tetrahydrofolate + L-Methionine (R00946, EC 2.1.1.13). Catalysed by 5-methyltetrahydrofolate--homocysteine methyltransferase: AK823_02700. Alternatively: 5-Methyltetrahydropteroyltri-L-glutamate + L-Homocysteine <=> Tetrahydropteroyltri-L-glutamate + L-Methionine (R04405, EC 2.1.1.14). Catalysed by 5-methyltetrahydropteroyltriglutamate--homocysteine methyltransferase: AK823_13135.

## Reductive citrate cycle (Arnon-Buchanan cycle) (module M00173, partly present)
Step 1: Acetyl-CoA <=> Pyruvate. Reaction R01196 or R10866. No gene is listed for this step.
Step 2: Pyruvate <=> Phosphoenolpyruvate. ATP + Pyruvate + H2O <=> AMP + Phosphoenolpyruvate + Orthophosphate (R00199, EC 2.7.9.2). Catalysed by pyruvate, water dikinase: AK823_08190.
Step 3: Phosphoenolpyruvate <=> Oxaloacetate. Orthophosphate + Oxaloacetate <=> H2O + Phosphoenolpyruvate + CO2 (R00345, EC 4.1.1.31). Catalysed by phosphoenolpyruvate carboxylase: AK823_06800.
Step 4: Oxaloacetate <=> (S)-Malate. Reaction R00342 (AK823_11235), as in step 10 of module M00009.
Step 5: (S)-Malate <=> Fumarate. Reaction R01082 (AK823_09855), as in step 9 of module M00009.
Step 6: Fumarate <=> Succinate. Reaction R02164 (AK823_00605, sdhB, AK823_00595, AK823_00600), as in step 8 of module M00009.
Step 7: Succinate <=> Succinyl-CoA. Reaction R00405 (AK823_00635, sucC), as in step 7 of module M00009.
Step 8: Succinyl-CoA <=> 2-Oxoglutarate. Reaction R01197. No gene is listed for this step.
Step 9: 2-Oxoglutarate <=> Isocitrate. Reaction R00267 (AK823_01865, AK823_01870), as in step 3 of module M00009.
Step 10: Isocitrate <=> cis-Aconitate. Reaction R01900 (AK823_09330, acnA), as in step 2 of module M00009.
Step 11: cis-Aconitate <=> Citrate. Reaction R01325 (AK823_09330, acnA), as in step 2 of module M00009.
Step 12: Citrate <=> (3S)-Citryl-CoA. Reaction R01322. No gene is listed for this step.
Step 13: (3S)-Citryl-CoA <=> Oxaloacetate + Acetyl-CoA. Reaction R00354. No gene is listed for this step.

## Pimeloyl-ACP biosynthesis, BioC-BioH pathway, malonyl-ACP => pimeloyl-ACP (module M00572, partly present)
Step 1: Malonyl-[acyl-carrier protein] <=> Malonyl-[acp] methyl ester. S-Adenosyl-L-methionine + Malonyl-[acyl-carrier protein] <=> S-Adenosyl-L-homocysteine + Malonyl-[acp] methyl ester (R09543, EC 2.1.1.197). Catalysed by malonyl-CoA O-methyltransferase: AK823_13495.
Step 2: Malonyl-[acp] methyl ester <=> 3-Ketoglutaryl-[acp] methyl ester. Malonyl-[acp] methyl ester + Malonyl-[acyl-carrier protein] <=> 3-Ketoglutaryl-[acp] methyl ester + CO2 + Acyl-carrier protein (R10115, EC 2.3.1.179, 2.3.1.41). Catalysed by 3-oxoacyl-[acyl-carrier-protein] synthase I: AK823_12045; 3-oxoacyl-[acyl-carrier-protein] synthase II: AK823_12470.
Step 3: 3-Ketoglutaryl-[acp] methyl ester <=> 3-Hydroxyglutaryl-[acp] methyl ester. 3-Ketoglutaryl-[acp] methyl ester + NADPH + H+ <=> 3-Hydroxyglutaryl-[acp] methyl ester + NADP+ (R10116, EC 1.1.1.100). Catalysed by 3-oxoacyl-[acyl-carrier protein] reductase: AK823_00675, fabG, AK823_11900.
Step 4: 3-Hydroxyglutaryl-[acp] methyl ester <=> Enoylglutaryl-[acp] methyl ester. 3-Hydroxyglutaryl-[acp] methyl ester <=> Enoylglutaryl-[acp] methyl ester + H2O (R10117, EC 4.2.1.59). Catalysed by 3-hydroxyacyl-[acyl-carrier-protein] dehydratase: AK823_08615.
Step 5: Enoylglutaryl-[acp] methyl ester <=> Glutaryl-[acp] methyl ester. Enoylglutaryl-[acp] methyl ester + NADPH + H+ <=> Glutaryl-[acp] methyl ester + NADP+ (R10118, EC 1.3.1.10). Catalysed by enoyl-[acyl-carrier protein] reductase I: AK823_06240.
Step 6: Glutaryl-[acp] methyl ester <=> 3-Ketopimeloyl-[acp] methyl ester. Glutaryl-[acp] methyl ester + Malonyl-[acyl-carrier protein] <=> 3-Ketopimeloyl-[acp] methyl ester + CO2 + Acyl-carrier protein (R10119, EC 2.3.1.179, 2.3.1.41). Catalysed by 3-oxoacyl-[acyl-carrier-protein] synthase I: AK823_12045; 3-oxoacyl-[acyl-carrier-protein] synthase II: AK823_12470.
Step 7: 3-Ketopimeloyl-[acp] methyl ester <=> 3-Hydroxypimeloyl-[acp] methyl ester. 3-Ketopimeloyl-[acp] methyl ester + NADPH + H+ <=> 3-Hydroxypimeloyl-[acp] methyl ester + NADP+ (R10120, EC 1.1.1.100). Catalysed by 3-oxoacyl-[acyl-carrier protein] reductase: AK823_00675, fabG, AK823_11900.
Step 8: 3-Hydroxypimeloyl-[acp] methyl ester <=> Enoylpimeloyl-[acp] methyl ester. 3-Hydroxypimeloyl-[acp] methyl ester <=> Enoylpimeloyl-[acp] methyl ester + H2O (R10121, EC 4.2.1.59). Catalysed by 3-hydroxyacyl-[acyl-carrier-protein] dehydratase: AK823_08615.
Step 9: Enoylpimeloyl-[acp] methyl ester <=> Pimeloyl-[acyl-carrier protein] methyl ester. Enoylpimeloyl-[acp] methyl ester + NADPH + H+ <=> Pimeloyl-[acyl-carrier protein] methyl ester + NADP+ (R10122, EC 1.3.1.10). Catalysed by enoyl-[acyl-carrier protein] reductase I: AK823_06240.
Step 10: Pimeloyl-[acyl-carrier protein] methyl ester <=> Pimeloyl-[acyl-carrier protein]. Reaction R09725. No gene is listed for this step.

## Riboflavin biosynthesis, plants and bacteria, GTP => riboflavin/FMN/FAD (module M00125, partly present)
Step 1: GTP <=> 2,5-Diamino-6-(5-phospho-D-ribosylamino)pyrimidin-4(3H)-one. GTP + 4 H2O <=> Formate + 2,5-Diamino-6-(5-phospho-D-ribosylamino)pyrimidin-4(3H)-one + 2 Orthophosphate (R00425, EC 3.5.4.25). Catalysed by GTP cyclohydrolase II: AK823_01490; 3,4-dihydroxy 2-butanone 4-phosphate synthase / GTP cyclohydrolase II: AK823_00570.
Step 2: 2,5-Diamino-6-(5-phospho-D-ribosylamino)pyrimidin-4(3H)-one <=> 5-Amino-6-(5'-phosphoribosylamino)uracil. 2,5-Diamino-6-(5-phospho-D-ribosylamino)pyrimidin-4(3H)-one + H2O <=> 5-Amino-6-(5'-phosphoribosylamino)uracil + Ammonia (R03459, EC 3.5.4.26). Catalysed by diaminohydroxyphosphoribosylaminopyrimidine deaminase / 5-amino-6-(5-phosphoribosylamino)uracil reductase: AK823_13590.
Step 3: 5-Amino-6-(5'-phosphoribosylamino)uracil <=> 5-Amino-6-(5'-phospho-D-ribitylamino)uracil. 5-Amino-6-(5'-phospho-D-ribitylamino)uracil + NADP+ <=> 5-Amino-6-(5'-phosphoribosylamino)uracil + NADPH + H+ (R03458, EC 1.1.1.193). Catalysed by diaminohydroxyphosphoribosylaminopyrimidine deaminase / 5-amino-6-(5-phosphoribosylamino)uracil reductase: AK823_13590.
Step 4: 5-Amino-6-(5'-phospho-D-ribitylamino)uracil <=> 5-Amino-6-(1-D-ribitylamino)uracil. Reaction R07280. No gene is listed for this step.
Step 5: New starting compound: D-Ribulose 5-phosphate <=> L-3,4-Dihydroxybutan-2-one 4-phosphate. D-Ribulose 5-phosphate <=> L-3,4-Dihydroxybutan-2-one 4-phosphate + Formate (R07281, EC 4.1.99.12). Catalysed by 3,4-dihydroxy 2-butanone 4-phosphate synthase / GTP cyclohydrolase II: AK823_00570.
Step 6: 5-Amino-6-(1-D-ribitylamino)uracil + L-3,4-Dihydroxybutan-2-one 4-phosphate <=> 6,7-Dimethyl-8-(D-ribityl)lumazine. 5-Amino-6-(1-D-ribitylamino)uracil + L-3,4-Dihydroxybutan-2-one 4-phosphate <=> 6,7-Dimethyl-8-(D-ribityl)lumazine + 2 H2O + Orthophosphate (R04457, EC 2.5.1.78). Catalysed by 6,7-dimethyl-8-ribityllumazine synthase: AK823_13085.
Step 7: 6,7-Dimethyl-8-(D-ribityl)lumazine <=> Riboflavin. 2 6,7-Dimethyl-8-(D-ribityl)lumazine <=> Riboflavin + 5-Amino-6-(1-D-ribitylamino)uracil (R00066, EC 2.5.1.9). Catalysed by riboflavin synthase: AK823_13585.
Step 8: Riboflavin <=> FMN. ATP + Riboflavin <=> ADP + FMN (R00549, EC 2.7.1.26). Catalysed by riboflavin kinase / FMN adenylyltransferase: AK823_11225.
Step 9: FMN <=> FAD. ATP + FMN <=> Diphosphate + FAD (R00161, EC 2.7.7.2). Catalysed by riboflavin kinase / FMN adenylyltransferase: AK823_11225.

## Ubiquinone biosynthesis, prokaryotes, chorismate (+ polyprenyl-PP) => ubiquinol (module M00117, partly present)
Step 1: Chorismate <=> 4-Hydroxybenzoate. 4-Hydroxybenzoate + Pyruvate <=> Chorismate (R01302, EC 4.1.3.40). Catalysed by chorismate lyase: AK823_01880.
Step 2: 4-Hydroxybenzoate + all-trans-Polyprenyl diphosphate <=> 4-Hydroxy-3-polyprenylbenzoate. all-trans-Polyprenyl diphosphate + 4-Hydroxybenzoate <=> 4-Hydroxy-3-polyprenylbenzoate + Diphosphate (R05000, EC 2.5.1.39). Catalysed by 4-hydroxybenzoate polyprenyltransferase: ubiA (AK823_10910).
Step 3: 4-Hydroxy-3-polyprenylbenzoate <=> 2-Polyprenylphenol. Reaction R04985. No gene is listed for this step.
Step 4: 2-Polyprenylphenol <=> 2-Polyprenyl-6-hydroxyphenol. 2-Polyprenylphenol + NADPH + H+ + Oxygen <=> 2-Polyprenyl-6-hydroxyphenol + NADP+ + H2O (R08768, EC 1.14.13.240). Catalysed by 2-polyprenylphenol 6-hydroxylase: AK823_03580.
